One subsystem of Fischerella-sp-NIES-3754 (paromita98/RECONSTRUCTION-OF-GENOME-SCALE-METABOLIC-MODEL), a genome-scale metabolic model of an organism or community that the file does not name: 9 reactions and 4 genes.

1. N6-(1,2-dicarboxyethyl)AMP AMP-lyase (fumarate-forming), EC 4.3.2.2
   Adenylosuccinate ⇌ AMP + Fumarate  (cytosol)
   Genes: NZ_AP017305_1_581681_582973

2. 1-(5'-Phosphoribosyl)-5-amino-4-(N-succinocarboxamide)-imidazole AMP-lyase, EC 4.3.2.2
   SAICAR ⇌ H+ + Fumarate + AICAR  (cytosol)
   Genes: NZ_AP017305_1_581681_582973

3. 10-Formyltetrahydrofolate:5'-phosphoribosyl-5-amino-4-imidazolecarboxamide formyltransferase, EC 2.1.2.3
   10-Formyltetrahydrofolate + AICAR ⇌ Tetrahydrofolate + FAICAR  (cytosol)
   Genes: NZ_AP017305_1_5167932_5169461

4. IMP 1,2-hydrolase (decyclizing), EC 3.5.4.10
   H2O + IMP ⇌ FAICAR  (cytosol)
   Genes: NZ_AP017305_1_5167932_5169461

5. 5-amino-1-(5-phospho-D-ribosyl)imidazole:carbon-dioxide ligase (ADP-forming), EC 6.3.4.18
   ATP + H2CO3 + AIR → Phosphate + H+ + ADP + 5-phosphoribosyl-5-carboxyaminoimidazole  (cytosol)

6. 5-carboxyamino-1-(5-phospho-D-ribosyl)imidazole carboxymutase, EC 5.4.99.18
   5-phosphoribosyl-5-carboxyaminoimidazole ⇌ 5'-Phosphoribosyl-4-carboxy-5-aminoimidazole  (cytosol)

7. 1-(5-Phosphoribosyl)-5-amino-4-carboxyimidazole:L-aspartate ligase (ADP-forming), EC 6.3.2.6
   ATP + L-Aspartate + 5'-Phosphoribosyl-4-carboxy-5-aminoimidazole → Phosphate + H+ + ADP + SAICAR  (cytosol)
   Genes: NZ_AP017305_1_4411045_4411758

8. NCAIR synthetase and NCAIR mutase
   ATP + H2CO3 + AIR → Phosphate + H+ + ADP + 5'-Phosphoribosyl-4-carboxy-5-aminoimidazole  (cytosol)
   Genes: NZ_AP017305_1_175196_174444

9. phosphoribosylaminoimidazole carboxylase (ATP-dependent), EC 6.3.4.18
   H2O + CO2 + ATP + AIR → Phosphate + 2 H+ + ADP + 5'-Phosphoribosyl-4-carboxy-5-aminoimidazole  (cytosol)

Subsystem: inosine-5'-phosphate biosynthesis I